One subsystem of 2016_01_11_model (marichards/methanococcus), a genome-scale metabolic model of an organism or community that the file does not name: 10 reactions and 7 genes.

1. O-Acetyl-L-homoserine acetate-lyase (adding methanethiol), EC 2.5.1.49
   O-Acetyl-L-homoserine + H2S2O3 + trdrd -> trdox + Homocysteine + Sulfite + Acetate  (cytosol)
   Genes: mmp0012
   KEGG R02026

2. 5-Methyltetrahydropteroyltri-L-glutamate:L-homocysteine, EC 2.1.1.14
   Homocysteine + 5-Methyltetrahydropteroyltri-L-glutamate <-> L-Methionine + Tetrahydropteroyltri-L-glutamate  (cytosol)
   Genes: mmp0401
   KEGG R04405

3. ATP:L-methione S-adenosyltransferase, EC 2.5.1.6
   L-Methionine + H2O + ATP -> Phosphate + PPi + S-Adenosyl-L-methionine  (cytosol)
   Genes: mmp1640
   KEGG R00177

4. Homocysteine Synthesis
   L-Aspartate4-semialdehyde + H2S + H2 <-> Homocysteine + H2O  (cytosol)
   Genes: mmp1358 and mmp1359

5. Methionine Synthase
   Homocysteine + 5-Methyl-H4MPT -> L-Methionine + H4MPT  (cytosol)
   Genes: mmp0401

6. L-Homoserine:NADP+ oxidoreductase, EC 1.1.1.3
   H+ + NADPH + L-Aspartate4-semialdehyde -> NADP + L-Homoserine  (cytosol)
   Genes: mmp1702
   KEGG R01775

7. ATP:L-homoserine O-phosphotransferase, EC 2.7.1.39
   L-Homoserine + ATP <-> ADP + O-Phospho-L-homoserine  (cytosol)
   Genes: mmp0295
   KEGG R01771

8. O-Acetyl-L-homoserine acetate-lyase (adding methanethiol), EC 2.5.1.49, 4.2.99.8, 4.2.99.10
   O-Acetyl-L-homoserine + H2S -> H+ + Homocysteine + Acetate  (cytosol)
   Genes: mmp0012
   KEGG R01287

9. L-Homoserine:NAD+ oxidoreductase, EC 1.1.1.3
   H+ + NADH + L-Aspartate4-semialdehyde -> NAD + L-Homoserine  (cytosol)
   Genes: mmp1702
   KEGG R01773

10. O-Succinyl-L-homoserine succinate-lyase (adding cysteine), EC 2.5.1.48, 4.2.99.9, 2.5.1.-
   H2S + O-Succinyl-L-homoserine -> H+ + Homocysteine + Succinate  (cytosol)
   Genes: mmp0012
   KEGG R01288

Subsystem: Methionine Biosynthesis